Cardiolipin Biosynthesis CL(12:0/i-13:0/15:0/25:0) (SMP0267547)

Organism: Mus musculus
Category: Metabolite Pathway / Metabolic

Description:
Cardiolipin (CL) is an important component of the inner mitochondrial membrane where it constitutes about 20% of the total lipid composition. It is essential for the optimal function of numerous enzymes that are involved in mitochondrial energy metabolism (Wikipedia). Cardiolipin biosynthesis occurs mainly in the mitochondria, but there also exists an alternative synthesis route for CDP-diacylglycerol that takes place in the endoplasmic reticulum. This second route may supplement this pathway. All membrane-localized enzymes are coloured dark green in the image. First, dihydroxyacetone phosphate (or glycerone phosphate) from glycolysis is used by the cytosolic enzyme glycerol-3-phosphate dehydrogenase [NAD(+)] to synthesize sn-glycerol 3-phosphate. Second, the mitochondrial outer membrane enzyme glycerol-3-phosphate acyltransferase esterifies an acyl-group to the sn-1 position of sn-glycerol 3-phosphate to form 1-acyl-sn-glycerol 3-phosphate (lysophosphatidic acid or LPA). Third, the enzyme 1-acyl-sn-glycerol-3-phosphate acyltransferase converts LPA into phosphatidic acid (PA or 1,2-diacyl-sn-glycerol 3-phosphate) by esterifying an acyl-group to the sn-2 position of the glycerol backbone. PA is then transferred to the inner mitochondrial membrane to continue cardiolipin synthesis. Fourth, magnesium-dependent phosphatidate cytidylyltransferase catalyzes the conversion of PA into CDP-diacylglycerol. Fifth, CDP-diacylglycerol--glycerol-3-phosphate 3-phosphatidyltransferase synthesizes phosphatidylglycerophosphate (PGP). Sixth, phosphatidylglycerophosphatase and protein-tyrosine phosphatase dephosphorylates PGP to form phosphatidylglycerol (PG). Last, cardiolipin synthase catalyzes the synthesis of cardiolipin by transferring a phosphatidyl group from a second CDP-diacylglycerol to PG. It requires a divalent metal cation cofactor.

Reactions among these elements:
1. Dihydroxyacetone phosphate + NADH => Glycerol 3-phosphate + NAD; catalyst: Glycerol-3-phosphate dehydrogenase [NAD(+)], cytoplasmic (Gpd1)
2. Lauroyl-CoA + Glycerol 3-phosphate => Coenzyme A + LysoPA(12:0/0:0); catalyst: Glycerol-3-phosphate acyltransferase (Gpam), glycerol-3-phosphate acyltransferase

Proteins:
Glycerol-3-phosphate dehydrogenase [NAD(+)], cytoplasmic (Gpd1, P13707); Glycerol-3-phosphate dehydrogenase [NAD(+)], cytoplasmic (Gpd1, Q5DTS5); 1-Acyl-sn-glycerol-3-phosphate acyltransferase epsilon (Agpat5, Q9D1E8); 1-acyl-sn-glycerol-3-phosphate acyltransferase epsilon (Agpat5, Q8CGN6); Phosphatidate cytidylyltransferase 2 (Cds2, Q99L43); Phosphatidate cytidylyltransferase 2 (Cds2, Q6NSU1); CDP-diacylglycerol--glycerol-3-phosphate 3-phosphatidyltransferase, mitochondrial (Pgs1, Q8BHF7); CDP-diacylglycerol--glycerol-3-phosphate 3-phosphatidyltransferase, mitochondrial (Pgs1, Q8R4R7); Phosphatidylglycerophosphatase and protein-tyrosine phosphatase 1 (Ptpmt1, Q66GT5); Phosphatidylglycerophosphatase and protein-tyrosine phosphatase 1 (Ptpmt1, Q9D622); Glycerol-3-phosphate acyltransferase; Cardiolipin synthase

Genes in the diagram:
Gpam, Crls1

Metabolites:
CDP-DG(15:0/25:0); Coenzyme A; Cytidine monophosphate; Cytidine triphosphate; Dihydroxyacetone phosphate; Glycerol 3-phosphate; Hydrogen Ion; Isotridecanoyl-CoA; Lauroyl-CoA; LysoPA(12:0/0:0); NAD; NADH; PG(16:0/16:0); Phosphate; Pyrophosphate; Water

References:
PMID 3027100, PMID 3755721, PMID 3015943, PMID 1721057, PMID 16682971, PMID 16141072